A KEGG organism pathway
Organism: Enterococcus montenegrensis (Prokaryotes > Bacteria > Bacilli > Enterococcus)
The steps and any description are KEGG's general ones. This genome's genes are matched to them by orthology.
Only part of this genome's gene assignments is listed here. (part 5 of 5)

[Further reactions]
* D-Galactose 6-phosphate <=> D-Tagatose 6-phosphate (R03240, EC 5.3.1.26). Catalysed by galactose-6-phosphate isomerase: lacA (P3T75_02115), lacB (P3T75_02120), lacA (P3T75_04620), lacB (P3T75_04625), lacB (P3T75_07800), lacA (P3T75_07805).
* Raffinose <=> Sucrose. Raffinose + H2O <=> D-Galactose + Sucrose (R01103, EC 3.2.1.22). Catalysed by alpha-galactosidase: P3T75_03400.
* Raffinose <=> Melibiose. Raffinose + H2O <=> Melibiose + D-Fructose (R02410, EC 3.2.1.26). Catalysed by beta-fructofuranosidase: P3T75_13490.
* Melibiose <=> D-Glucose. Melibiose + H2O <=> D-Galactose + D-Glucose (R01101, EC 3.2.1.22). Catalysed by alpha-galactosidase: P3T75_03400.
* Stachyose <=> D-Gal alpha 1->6D-Gal alpha 1->6D-Glucose. Stachyose + H2O <=> D-Gal alpha 1->6D-Gal alpha 1->6D-Glucose + D-Fructose (R03635, EC 3.2.1.26). Catalysed by beta-fructofuranosidase: P3T75_13490.
* D-Gal alpha 1->6D-Gal alpha 1->6D-Glucose <=> D-Galactose. D-Gal alpha 1->6D-Gal alpha 1->6D-Glucose + H2O <=> D-Galactose + Melibiose (R05549, EC 3.2.1.22). Catalysed by alpha-galactosidase: P3T75_03400.
* Raffinose <=> Stachyose. Stachyose + H2O <=> Raffinose + D-Galactose (R03634, EC 3.2.1.22). Catalysed by alpha-galactosidase: P3T75_03400.
* sn-Glycerol 3-phosphate <=> Glycerone phosphate. sn-Glycerol 3-phosphate + NAD+ <=> Glycerone phosphate + NADH + H+ (R00842, EC 1.1.1.94). Catalysed by glycerol-3-phosphate dehydrogenase (NAD(P)+): P3T75_08795.
* sn-Glycerol 3-phosphate <=> Glycerone phosphate. sn-Glycerol 3-phosphate + NADP+ <=> Glycerone phosphate + NADPH + H+ (R00844, EC 1.1.1.94). Catalysed by glycerol-3-phosphate dehydrogenase (NAD(P)+): P3T75_08795.
* sn-Glycerol 3-phosphate <=> Glycerol. ATP + Glycerol <=> ADP + sn-Glycerol 3-phosphate (R00847, EC 2.7.1.30). Catalysed by glycerol kinase: glpK (P3T75_07505).
* sn-Glycerol 3-phosphate <=> 1-Acyl-sn-glycerol 3-phosphate. Acyl phosphate + sn-Glycerol 3-phosphate <=> 1-Acyl-sn-glycerol 3-phosphate + Orthophosphate (R12241, EC 2.3.1.275). Catalysed by acyl phosphate:glycerol-3-phosphate acyltransferase: plsY (P3T75_05475).
* 1,2-Diacyl-sn-glycerol <=> Phosphatidate. ATP + 1,2-Diacyl-sn-glycerol <=> ADP + Phosphatidate (R02240, EC 2.7.1.107). Catalysed by diacylglycerol kinase (ATP): P3T75_06525.
* Diglucosyldiacylglycerol <=> Glycerophosphoglycoglycerolipid. Phosphatidylglycerol + Diglucosyldiacylglycerol <=> 1,2-Diacyl-sn-glycerol + Glycerophosphoglycoglycerolipid (R05081, EC 2.7.8.20). Catalysed by lipoteichoic acid synthase: P3T75_04875.
* 1,2-Diacyl-sn-glycerol <=> 1,2-Diacyl-3-alpha-D-glucosyl-sn-glycerol. UDP-glucose + 1,2-Diacyl-sn-glycerol <=> UDP + 1,2-Diacyl-3-alpha-D-glucosyl-sn-glycerol (R10850, EC 2.4.1.337). Catalysed by 1,2-diacylglycerol 3-alpha-glucosyltransferase: P3T75_07710.
* alpha-Kojibiosyldiacylglycerol <=> Glycerophosphoglycoglycerolipid. Phosphatidylglycerol + alpha-Kojibiosyldiacylglycerol <=> 1,2-Diacyl-sn-glycerol + Glycerophosphoglycoglycerolipid (R10849, EC 2.7.8.20). Catalysed by lipoteichoic acid synthase: P3T75_04875.
* N-Acetyl-D-glucosamine 6-phosphate <=> D-Glucosamine 6-phosphate. N-Acetyl-D-glucosamine 6-phosphate + H2O <=> D-Glucosamine 6-phosphate + Acetate (R02059, EC 3.5.1.25). Catalysed by N-acetylglucosamine-6-phosphate deacetylase: nagA (P3T75_05600).
* N-Acetyl-D-glucosamine 6-phosphate <=> N-Acetyl-D-mannosamine 6-phosphate (R02087, EC 5.1.3.9). Catalysed by N-acylglucosamine-6-phosphate 2-epimerase: P3T75_00115, P3T75_00985.
* N-Acetyl-D-glucosamine 6-phosphate <=> N-Acetylmuramic acid 6-phosphate. (R)-Lactate + N-Acetyl-D-glucosamine 6-phosphate <=> N-Acetylmuramic acid 6-phosphate + H2O (R08555, EC 4.2.1.126). Catalysed by N-acetylmuramic acid 6-phosphate etherase: murQ (P3T75_01985).
* Lactosylceramide <=> Globotriaosylceramide. H2O + Globotriaosylceramide <=> D-Galactose + Lactosylceramide (R05961, EC 3.2.1.22). Catalysed by alpha-galactosidase: P3T75_03400.
* Globotriaosylceramide <=> Globoside. H2O + Globoside <=> N-Acetyl-D-galactosamine + Globotriaosylceramide (R05963, EC 3.2.1.52). Catalysed by hexosaminidase: P3T75_12775.
* GM3 <=> GM2. GM2 + H2O <=> GM3 + N-Acetyl-D-galactosamine (R06004, EC 3.2.1.52). Catalysed by hexosaminidase: P3T75_12775.
* CDP-diacylglycerol <=> Phosphatidylglycerophosphate. CDP-diacylglycerol + sn-Glycerol 3-phosphate <=> CMP + Phosphatidylglycerophosphate (R01801, EC 2.7.8.5). Catalysed by CDP-diacylglycerol---glycerol-3-phosphate 3-phosphatidyltransferase: pgsA (P3T75_12860).
* Cardiolipin <=> Phosphatidylglycerol. 2 Phosphatidylglycerol <=> Cardiolipin + Glycerol (R07390, EC 2.7.8.-). Catalysed by cardiolipin synthase A/B: cls (P3T75_06745), cls (P3T75_08875).
* D-Glucose 6-phosphate <=> D-Glucose. ATP + D-Glucose <=> ADP + D-Glucose 6-phosphate (R00299, EC 2.7.1.2). Catalysed by glucokinase: P3T75_07955, P3T75_09155.
* D-Glucose 6-phosphate <=> D-Fructose 6-phosphate (R00771, EC 5.3.1.9). Catalysed by glucose-6-phosphate isomerase: P3T75_04905.
* Lactosylceramide <=> Glucosylceramide. Lactosylceramide + H2O <=> Glucosylceramide + D-Galactose (R03355, EC 3.2.1.23). Catalysed by beta-galactosidase: P3T75_03240.
* Lactosylceramide sulfate <=> Gangliotriaosylceramide-II3 sulfate. Gangliotriaosylceramide-II3 sulfate + H2O <=> Lactosylceramide sulfate + N-Acetyl-D-galactosamine (R12963, EC 3.2.1.52). Catalysed by hexosaminidase: P3T75_12775.
* Glutathione disulfide <=> Glutathione. 2 Glutathione + NADP+ <=> Glutathione disulfide + NADPH + H+ (R00115, EC 1.8.1.7). Catalysed by glutathione reductase (NADPH): gor (P3T75_00420), P3T75_13120.
* Glutathione disulfide <=> Glutathione. Hydrogen peroxide + 2 Glutathione <=> Glutathione disulfide + 2 H2O (R00274, EC 1.11.1.9). Catalysed by glutathione peroxidase: P3T75_09565.
* L-Fuculose 1-phosphate <=> Glycerone phosphate. L-Fuculose 1-phosphate <=> Glycerone phosphate + (S)-Lactaldehyde (R02262, EC 4.1.2.17). Catalysed by L-fuculose-phosphate aldolase: P3T75_13390.
* Nitroalkane <=> Nitrite. Ethylnitronate + Oxygen + Reduced FMN <=> Acetaldehyde + Nitrite + FMN + H2O (R00025, EC 1.13.12.16). Catalysed by nitronate monooxygenase: P3T75_07695.
* 4-Hydroxy-2-oxoglutarate <=> Glyoxylate. 4-Hydroxy-2-oxoglutarate <=> Pyruvate + Glyoxylate (R00470, EC 4.1.3.42). Catalysed by 2-dehydro-3-deoxyphosphogluconate aldolase / (4S)-4-hydroxy-2-oxoglutarate aldolase: P3T75_09570, P3T75_12630.
* L-Asparagine <=> L-Aspartate. L-Asparagine + H2O <=> L-Aspartate + Ammonia (R00485, EC 3.5.1.1). Catalysed by L-asparaginase: P3T75_09975.
* L-Asparagine <=> L-Aspartate. ATP + L-Aspartate + L-Glutamine + H2O <=> AMP + Diphosphate + L-Asparagine + L-Glutamate (R00578, EC 6.3.5.4). Catalysed by asparagine synthase (glutamine-hydrolysing): asnB (P3T75_05010).
* ITP <=> IDP. ATP + IDP <=> ADP + ITP (R00722, EC 2.7.4.6). Catalysed by nucleoside-diphosphate kinase: ndk.
* Ethanol <=> Acetaldehyde. Ethanol + NAD+ <=> Acetaldehyde + NADH + H+ (R00754, EC 1.1.1.1). Catalysed by alcohol dehydrogenase: P3T75_00265; acetaldehyde dehydrogenase / alcohol dehydrogenase: adhE.
* Maltose 6'-phosphate <=> D-Glucose 6-phosphate. H2O + Maltose 6'-phosphate <=> D-Glucose + D-Glucose 6-phosphate (R00838, EC 3.2.1.122). Catalysed by maltose-6'-phosphate glucosidase: P3T75_11435.
* D-Ribose <=> D-Ribose 5-phosphate. ATP + D-Ribose <=> ADP + D-Ribose 5-phosphate (R01051, EC 2.7.1.15). Catalysed by ribokinase: rbsK (P3T75_03920).
* ADP-ribose <=> D-Ribose 5-phosphate. ADP-ribose + H2O <=> AMP + D-Ribose 5-phosphate (R01054, EC 3.6.1.13, 3.6.1.-). Catalysed by ADP-ribose diphosphatase: P3T75_11555.
* Butanal <=> Butanoyl-CoA. Butanal + CoA + NAD+ <=> Butanoyl-CoA + NADH + H+ (R01172, EC 1.2.1.10). Catalysed by acetaldehyde dehydrogenase / alcohol dehydrogenase: adhE.
* L-Asparagine <=> 2-Oxosuccinamate. L-Asparagine + 2-Oxo acid <=> 2-Oxosuccinamate + L-Amino acid (R01346, EC 2.6.1.14). Catalysed by asparagine---oxo-acid transaminase: P3T75_08455.
* Acyl-[acyl-carrier protein] <=> trans-2,3-Dehydroacyl-[acyl-carrier protein]. Acyl-[acyl-carrier protein] + NADP+ <=> trans-2,3-Dehydroacyl-[acyl-carrier protein] + NADPH + H+ (R01404, EC 1.3.1.10). Catalysed by enoyl-[acyl-carrier protein] reductase I: fabI.
* (R)-S-Lactoylglutathione <=> (R)-Lactate. (R)-S-Lactoylglutathione + H2O <=> Glutathione + (R)-Lactate (R01736, EC 3.1.2.6). Catalysed by hydroxyacylglutathione hydrolase: P3T75_07245.
* O-Acetyl-L-homoserine <=> L-Homoserine. Acetyl-CoA + L-Homoserine <=> CoA + O-Acetyl-L-homoserine (R01776, EC 2.3.1.31). Catalysed by homoserine O-succinyltransferase/O-acetyltransferase: metA.
* Imidazole-4-acetaldehyde <=> Imidazole-4-acetate. Imidazole-4-acetaldehyde + NAD+ + H2O <=> Imidazole-4-acetate + NADH + H+ (R04065, EC 1.2.1.3). Catalysed by aldehyde dehydrogenase (NAD+): P3T75_01045.
* (S)-Lactaldehyde <=> Methylglyoxal. (S)-Lactaldehyde + NAD+ <=> Methylglyoxal + NADH + H+ (R10715, EC 1.1.1.6). Catalysed by glycerol dehydrogenase: P3T75_02385, P3T75_06330.
* Nicotinamide-beta-riboside <=> Nicotinamide. Nicotinamide-beta-riboside + Orthophosphate <=> Nicotinamide + alpha-D-Ribose 1-phosphate (R02294, EC 2.4.2.1). Catalysed by purine-nucleoside phosphorylase: P3T75_01255; purine-nucleoside phosphorylase: deoD.
* Nicotinamide D-ribonucleotide <=> NAD+. ATP + Nicotinamide D-ribonucleotide <=> Diphosphate + NAD+ (R00137, EC 2.7.7.18). Catalysed by nicotinate-nucleotide adenylyltransferase: P3T75_07550.
* Deoxycytidine <=> Deoxyuridine. Deoxycytidine + H2O <=> Deoxyuridine + Ammonia (R02485, EC 3.5.4.5). Catalysed by cytidine deaminase: P3T75_01225.
* Deoxyuridine <=> dUMP. ATP + Deoxyuridine <=> ADP + dUMP (R02099, EC 2.7.1.21). Catalysed by thymidine kinase: P3T75_11100.
* Deoxyuridine <=> Uracil. Deoxyuridine + Orthophosphate <=> Uracil + 2-Deoxy-D-ribose 1-phosphate (R02484, EC 2.4.2.2, 2.4.2.1). Catalysed by pyrimidine-nucleoside phosphorylase: P3T75_01215; purine-nucleoside phosphorylase: P3T75_01255; purine-nucleoside phosphorylase: deoD.
* (R)-S-Lactoylglutathione <=> Methylglyoxal. (R)-S-Lactoylglutathione <=> Glutathione + Methylglyoxal (R02530, EC 4.4.1.5). Catalysed by lactoylglutathione lyase: P3T75_03990, P3T75_05895, P3T75_13475.
* beta-D-Fructose 6-phosphate <=> alpha-D-Glucose 6-phosphate. alpha-D-Glucose 6-phosphate <=> beta-D-Fructose 6-phosphate (R02740, EC 5.3.1.9). Catalysed by glucose-6-phosphate isomerase: P3T75_04905.
* 2-Deoxy-D-ribose 1-phosphate <=> 2-Deoxy-D-ribose 5-phosphate (R02749, EC 5.4.2.7). Catalysed by phosphopentomutase: deoB.
* 2-Deoxy-D-ribose 5-phosphate <=> D-Glyceraldehyde 3-phosphate. 2-Deoxy-D-ribose 5-phosphate <=> D-Glyceraldehyde 3-phosphate + Acetaldehyde (R01066, EC 4.1.2.4). Catalysed by deoxyribose-phosphate aldolase: deoC (P3T75_01220), P3T75_11635.
* 2-Deoxy-D-ribose 5-phosphate <=> Deoxyribose. 2-Deoxy-D-ribose 5-phosphate + ADP <=> Deoxyribose + ATP (R02750, EC 2.7.1.15). Catalysed by ribokinase: rbsK.
* 3-Oxoacyl-[acyl-carrier protein] <=> (3R)-3-Hydroxyacyl-[acyl-carrier protein]. (3R)-3-Hydroxyacyl-[acyl-carrier protein] + NADP+ <=> 3-Oxoacyl-[acyl-carrier protein] + NADPH + H+ (R02767, EC 1.1.1.100). Catalysed by 3-oxoacyl-[acyl-carrier protein] reductase: fabG, P3T75_12320, P3T75_12870.
* (3R)-3-Hydroxyacyl-[acyl-carrier protein] <=> trans-2,3-Dehydroacyl-[acyl-carrier protein]. (3R)-3-Hydroxyacyl-[acyl-carrier protein] <=> trans-2,3-Dehydroacyl-[acyl-carrier protein] + H2O (R10208, EC 4.2.1.59). Catalysed by 3-hydroxyacyl-[acyl-carrier-protein] dehydratase: P3T75_06245, fabZ.
* UDP-N-acetylmuramoyl-L-alanine <=> UDP-N-acetylmuramoyl-L-alanyl-D-glutamate. ATP + UDP-N-acetylmuramoyl-L-alanine + D-Glutamate <=> ADP + Orthophosphate + UDP-N-acetylmuramoyl-L-alanyl-D-glutamate (R02783, EC 6.3.2.9). Catalysed by UDP-N-acetylmuramoylalanine--D-glutamate ligase: murD (P3T75_09060).
* UDP-N-acetylmuramoyl-L-alanyl-gamma-D-glutamyl-L-lysine <=> UDPMurNAc(oyl-L-Ala-D-gamma-Glu-L-Lys-D-Ala-D-Ala). ATP + UDP-N-acetylmuramoyl-L-alanyl-gamma-D-glutamyl-L-lysine + D-Alanyl-D-alanine <=> ADP + Orthophosphate + UDPMurNAc(oyl-L-Ala-D-gamma-Glu-L-Lys-D-Ala-D-Ala) (R04573, EC 6.3.2.10). Catalysed by UDP-N-acetylmuramoyl-tripeptide--D-alanyl-D-alanine ligase: P3T75_02165.
* UDPMurNAc(oyl-L-Ala-D-gamma-Glu-L-Lys-D-Ala-D-Ala) <=> MurAc(oyl-L-Ala-D-gamma-Glu-L-Lys-D-Ala-D-Ala)-diphospho-undecaprenol. UDPMurNAc(oyl-L-Ala-D-gamma-Glu-L-Lys-D-Ala-D-Ala) + di-trans,poly-cis-Undecaprenyl phosphate <=> UMP + MurAc(oyl-L-Ala-D-gamma-Glu-L-Lys-D-Ala-D-Ala)-diphospho-undecaprenol (R05629, EC 2.7.8.13). Catalysed by phospho-N-acetylmuramoyl-pentapeptide-transferase: mraY.
* MurAc(oyl-L-Ala-D-gamma-Glu-L-Lys-D-Ala-D-Ala)-diphospho-undecaprenol <=> Undecaprenyl-diphospho-N-acetylmuramoyl-(N-acetylglucosamine)-L-alanyl-gamma-D-glutamyl-L-lysyl-D-alanyl-D-alanine. MurAc(oyl-L-Ala-D-gamma-Glu-L-Lys-D-Ala-D-Ala)-diphospho-undecaprenol + UDP-N-acetyl-alpha-D-glucosamine <=> Undecaprenyl-diphospho-N-acetylmuramoyl-(N-acetylglucosamine)-L-alanyl-gamma-D-glutamyl-L-lysyl-D-alanyl-D-alanine + UDP (R05662, EC 2.4.1.227). Catalysed by UDP-N-acetylglucosamine--N-acetylmuramyl-(pentapeptide) pyrophosphoryl-undecaprenol N-acetylglucosamine transferase: murG.
* Undecaprenyl-diphospho-N-acetylmuramoyl-(N-acetylglucosamine)-L-alanyl-gamma-D-glutamyl-L-lysyl-D-alanyl-D-alanine <=> Undecaprenyl-diphospho-N-acetylmuramoyl-(N-acetylglucosamine)-L-alanyl-D-isoglutaminyl-L-lysyl-D-alanyl-D-alanine. ATP + Undecaprenyl-diphospho-N-acetylmuramoyl-(N-acetylglucosamine)-L-alanyl-gamma-D-glutamyl-L-lysyl-D-alanyl-D-alanine + Ammonia <=> ADP + Orthophosphate + Undecaprenyl-diphospho-N-acetylmuramoyl-(N-acetylglucosamine)-L-alanyl-D-isoglutaminyl-L-lysyl-D-alanyl-D-alanine (R05030, EC 6.3.5.13). Catalysed by lipid II isoglutaminyl synthase (glutamine-hydrolysing): P3T75_11115; lipid II isoglutaminyl synthase (glutamine-hydrolysing): P3T75_11110.
* L-Sorbose <=> Sorbose 1-phosphate. Protein N(pi)-phospho-L-histidine + L-Sorbose <=> Protein histidine + Sorbose 1-phosphate (R04076, EC 2.7.1.206). Catalysed by sorbose PTS system EIIB component: P3T75_00105.
* Pantetheine <=> Pantetheine 4'-phosphate. ATP + Pantetheine <=> ADP + Pantetheine 4'-phosphate (R02971, EC 2.7.1.33). Catalysed by type I pantothenate kinase: coaA.
* 3-Mercaptolactate <=> Mercaptopyruvate. 3-Mercaptolactate + NAD+ <=> Mercaptopyruvate + NADH + H+ (R03104, EC 1.1.1.27). Catalysed by L-lactate dehydrogenase: P3T75_07370, P3T75_12285.
* UDP-N-acetylmuramoyl-L-alanine <=> UDP-N-acetylmuramate. ATP + UDP-N-acetylmuramate + L-Alanine <=> ADP + Orthophosphate + UDP-N-acetylmuramoyl-L-alanine (R03193, EC 6.3.2.8). Catalysed by UDP-N-acetylmuramate--alanine ligase: murC (P3T75_05930).
* 4-Trimethylammoniobutanal <=> 4-Trimethylammoniobutanoate. 4-Trimethylammoniobutanal + NAD+ + H2O <=> 4-Trimethylammoniobutanoate + NADH + H+ (R03283, EC 1.2.1.3). Catalysed by aldehyde dehydrogenase (NAD+): P3T75_01045.
* 2-Carboxy-2,5-dihydro-5-oxofuran-2-acetate <=> 2-Oxo-2,3-dihydrofuran-5-acetate. 2-Carboxy-2,5-dihydro-5-oxofuran-2-acetate <=> 2-Oxo-2,3-dihydrofuran-5-acetate + CO2 (R03470, EC 4.1.1.44). Catalysed by 4-carboxymuconolactone decarboxylase: P3T75_05365.
* 2',3'-Cyclic AMP <=> 3'-AMP. 2',3'-Cyclic AMP + H2O <=> 3'-AMP (R03537, EC 3.1.4.16). Catalysed by 2',3'-cyclic-nucleotide 2'-phosphodiesterase / 3'-nucleotidase: P3T75_00890; 2',3'-cyclic-nucleotide 2'-phosphodiesterase: P3T75_01855.
* 3'-AMP <=> Adenosine. 3'-AMP + H2O <=> Adenosine + Orthophosphate (R01562, EC 3.1.3.6). Catalysed by 2',3'-cyclic-nucleotide 2'-phosphodiesterase / 3'-nucleotidase: P3T75_00890.
* 2',3'-Cyclic UMP <=> 3'-UMP. 2',3'-Cyclic UMP + H2O <=> 3'-UMP (R03538, EC 3.1.4.16). Catalysed by 2',3'-cyclic-nucleotide 2'-phosphodiesterase / 3'-nucleotidase: P3T75_00890; 2',3'-cyclic-nucleotide 2'-phosphodiesterase: P3T75_01855.
* 3'-UMP <=> Uridine. 3'-UMP + H2O <=> Uridine + Orthophosphate (R01877, EC 3.1.3.6). Catalysed by 2',3'-cyclic-nucleotide 2'-phosphodiesterase / 3'-nucleotidase: P3T75_00890.
* Carbamate <=> Carbamoyl phosphate. ATP + Carbamate <=> ADP + Carbamoyl phosphate (R01395, EC 2.7.2.2, 6.3.5.5). Catalysed by carbamate kinase: arcC; carbamoyl-phosphate synthase large subunit: carB; carbamoyl-phosphate synthase small subunit: P3T75_06790.
* L-Selenocysteine <=> L-Alanine + Hydrogen selenide. L-Selenocysteine + Reduced acceptor <=> Hydrogen selenide + L-Alanine + Acceptor (R03599, EC 4.4.1.16). Catalysed by cysteine desulfurase / selenocysteine lyase: P3T75_10790.
* Glutaminyl-tRNA <=> L-Glutamyl-tRNA(Gln). Glutaminyl-tRNA + L-Glutamate + Orthophosphate + ADP <=> L-Glutamyl-tRNA(Gln) + L-Glutamine + ATP + H2O (R03905, EC 6.3.5.7). Catalysed by aspartyl-tRNA(Asn)/glutamyl-tRNA(Gln) amidotransferase subunit A: gatA (P3T75_06515); aspartyl-tRNA(Asn)/glutamyl-tRNA(Gln) amidotransferase subunit B: gatB (P3T75_06520); aspartyl-tRNA(Asn)/glutamyl-tRNA(Gln) amidotransferase subunit C: gatC (P3T75_06510).
* L-Glutamyl-tRNA(Gln) <=> L-Glutamate. ATP + L-Glutamate + tRNA(Gln) <=> AMP + Diphosphate + L-Glutamyl-tRNA(Gln) (R03651, EC 6.1.1.24). Catalysed by nondiscriminating glutamyl-tRNA synthetase: gltX.
* 2',3'-Cyclic CMP <=> 3'-CMP. 2',3'-Cyclic CMP + H2O <=> 3'-CMP (R03929, EC 3.1.4.16). Catalysed by 2',3'-cyclic-nucleotide 2'-phosphodiesterase / 3'-nucleotidase: P3T75_00890; 2',3'-cyclic-nucleotide 2'-phosphodiesterase: P3T75_01855.
* 3'-CMP <=> Cytidine. 3'-CMP + H2O <=> Cytidine + Orthophosphate (R02370, EC 3.1.3.6). Catalysed by 2',3'-cyclic-nucleotide 2'-phosphodiesterase / 3'-nucleotidase: P3T75_00890.
* 2-Aminoethylphosphonate <=> Phosphonoacetaldehyde. 2-Aminoethylphosphonate + Pyruvate <=> Phosphonoacetaldehyde + L-Alanine (R04152, EC 2.6.1.37). Catalysed by 2-aminoethylphosphonate-pyruvate transaminase: phnW (P3T75_12010).
* Globoside <=> alpha-D-Galactosyl-(1->4)-beta-D-galactosyl-(1->4)-beta-D-glucosyl-(1<->1)-ceramide. alpha-D-Galactosyl-(1->4)-beta-D-galactosyl-(1->4)-beta-D-glucosyl-(1<->1)-ceramide + N-Acetyl-D-galactosamine <=> Globoside + H2O (R04184, EC 3.2.1.52). Catalysed by hexosaminidase: P3T75_12775.
* alpha-D-Galactosyl-(1->4)-beta-D-galactosyl-(1->4)-beta-D-glucosyl-(1<->1)-ceramide <=> Lactosylceramide. alpha-D-Galactosyl-(1->4)-beta-D-galactosyl-(1->4)-beta-D-glucosyl-(1<->1)-ceramide + H2O <=> D-Galactose + Lactosylceramide (R03618, EC 3.2.1.22). Catalysed by alpha-galactosidase: P3T75_03400.
* N-Acetyl-D-galactosaminyl-(N-acetylneuraminyl)-D-galactosyl-D-glucosylceramide <=> GM3. N-Acetyl-D-galactosaminyl-(N-acetylneuraminyl)-D-galactosyl-D-glucosylceramide + H2O <=> GM3 + N-Acetyl-D-galactosamine (R04586, EC 3.2.1.52). Catalysed by hexosaminidase: P3T75_12775.
* 5-Hydroxyindoleacetaldehyde <=> 5-Hydroxyindoleacetate. 5-Hydroxyindoleacetaldehyde + NAD+ + H2O <=> 5-Hydroxyindoleacetate + H+ + NADH (R04903, EC 1.2.1.3). Catalysed by aldehyde dehydrogenase (NAD+): P3T75_01045.
* L-Selenocystathionine <=> Selenohomocysteine. L-Selenocystathionine + H2O <=> Selenohomocysteine + Ammonia + Pyruvate (R04941, EC 4.4.1.13). Catalysed by cysteine-S-conjugate beta-lyase: P3T75_02470, P3T75_08670; cysteine-S-conjugate beta-lyase: P3T75_02285, P3T75_10050, P3T75_13025.
* L-Selenomethionine <=> Selenomethionyl-tRNA(Met). ATP + L-Selenomethionine + tRNA(Met) <=> AMP + Diphosphate + Selenomethionyl-tRNA(Met) (R04773, EC 6.1.1.10). Catalysed by methionyl-tRNA synthetase: metG (P3T75_11320).
* GA2 <=> Lactosylceramide. GA2 + H2O <=> Lactosylceramide + N-Acetyl-D-galactosamine (R03492, EC 3.2.1.52). Catalysed by hexosaminidase: P3T75_12775.
* 2',3'-Cyclic GMP <=> Guanosine 3'-phosphate. 2',3'-Cyclic GMP + H2O <=> Guanosine 3'-phosphate (R05135, EC 3.1.4.16). Catalysed by 2',3'-cyclic-nucleotide 2'-phosphodiesterase / 3'-nucleotidase: P3T75_00890; 2',3'-cyclic-nucleotide 2'-phosphodiesterase: P3T75_01855.
* Guanosine 3'-phosphate <=> Guanosine. Guanosine 3'-phosphate + H2O <=> Guanosine + Orthophosphate (R02148, EC 3.1.3.6). Catalysed by 2',3'-cyclic-nucleotide 2'-phosphodiesterase / 3'-nucleotidase: P3T75_00890.
* trans-3-Chloroacrylic acid <=> trans-3-Chloroallyl aldehyde. trans-3-Chloroallyl aldehyde + H2O <=> trans-3-Chloroacrylic acid + 2 H+ (R05237, EC 1.2.1.3). Catalysed by aldehyde dehydrogenase (NAD+): P3T75_01045.
* trans-3-Chloroallyl aldehyde <=> trans-3-Chloro-2-propene-1-ol. trans-3-Chloro-2-propene-1-ol + NAD+ <=> trans-3-Chloroallyl aldehyde + NADH + H+ (R05233, EC 1.1.1.1). Catalysed by alcohol dehydrogenase: P3T75_00265; acetaldehyde dehydrogenase / alcohol dehydrogenase: adhE.
* cis-3-Chloroacrylic acid <=> cis-3-Chloroallyl aldehyde. cis-3-Chloroallyl aldehyde + H2O <=> cis-3-Chloroacrylic acid + 2 H+ (R05238, EC 1.2.1.3). Catalysed by aldehyde dehydrogenase (NAD+): P3T75_01045.
* cis-3-Chloroallyl aldehyde <=> cis-3-Chloro-2-propene-1-ol. cis-3-Chloro-2-propene-1-ol + NAD+ <=> cis-3-Chloroallyl aldehyde + NADH + H+ (R05234, EC 1.1.1.1). Catalysed by alcohol dehydrogenase: P3T75_00265; acetaldehyde dehydrogenase / alcohol dehydrogenase: adhE.
* Chloroacetic acid <=> Chloroacetaldehyde. Chloroacetaldehyde + NAD+ + H2O <=> Chloroacetic acid + NADH + H+ (R05286, EC 1.2.1.3). Catalysed by aldehyde dehydrogenase (NAD+): P3T75_01045.
* Chloroacetic acid <=> Glycolate. Chloroacetic acid + H2O <=> Glycolate + Hydrochloric acid (R05287, EC 3.8.1.2). Catalysed by 2-haloacid dehalogenase: P3T75_02070.
* 4-Chlorocatechol <=> 5-Chloro-2-hydroxymuconic semialdehyde. 4-Chlorocatechol + Oxygen <=> 5-Chloro-2-hydroxymuconic semialdehyde (R05406, EC 1.13.11.2). Catalysed by catechol 2,3-dioxygenase: P3T75_11195.
* D-Sorbitol <=> Sorbitol 6-phosphate. Protein N(pi)-phospho-L-histidine + D-Sorbitol <=> Protein histidine + Sorbitol 6-phosphate (R05820, EC 2.7.1.198). Catalysed by glucitol/sorbitol PTS system EIIA component: P3T75_11260.
* (R)-Lipoate <=> Lipoyl-AMP. ATP + (R)-Lipoate <=> Diphosphate + Lipoyl-AMP (R07770, EC 6.3.1.20). Catalysed by lipoate---protein ligase: P3T75_09320.
* N-Acetyl-D-galactosamine <=> N-Acetyl-D-galactosamine 6-phosphate. N-Acetyl-D-galactosamine + Protein N(pi)-phospho-L-histidine <=> N-Acetyl-D-galactosamine 6-phosphate + Protein histidine (R08366, EC 2.7.1.-). Catalysed by N-acetylgalactosamine PTS system EIIA component: P3T75_03080; N-acetylgalactosamine PTS system EIIB component: agaV (P3T75_03090); N-acetylgalactosamine PTS system EIIC component: P3T75_03095; N-acetylgalactosamine PTS system EIID component: P3T75_03100.
* D-Galactosamine <=> D-Galactosamine 6-phosphate. D-Galactosamine + Protein N(pi)-phospho-L-histidine <=> D-Galactosamine 6-phosphate + Protein histidine (R08367, EC 2.7.1.-). Catalysed by N-acetylgalactosamine PTS system EIIA component: P3T75_03080.
* Linamarin <=> Acetone cyanohydrin. Linamarin + H2O <=> Acetone cyanohydrin + beta-D-Glucose (R10040, EC 3.2.1.21). Catalysed by beta-glucosidase: P3T75_09745, bglX.
* Maltose 6'-phosphate <=> Maltose. Maltose 6'-phosphate + H2O <=> Maltose + Orthophosphate (R10486, EC 3.1.3.90). Catalysed by maltose 6'-phosphate phosphatase: P3T75_11160.
* Propane-1,2-diol <=> Hydroxyacetone. Propane-1,2-diol + NAD+ <=> Hydroxyacetone + NADH + H+ (R10717, EC 1.1.1.6). Catalysed by glycerol dehydrogenase: P3T75_02385, P3T75_06330.
* (S)-2-Aminobutanoate <=> 2-Oxobutanoate. (S)-2-Aminobutanoate + 2-Oxoglutarate <=> 2-Oxobutanoate + L-Glutamate (R10991, EC 2.6.1.42). Catalysed by branched-chain amino acid aminotransferase: P3T75_04230.
* (S)-2-Aminobutanoate <=> gamma-L-Glutamyl-L-2-aminobutyrate. ATP + L-Glutamate + (S)-2-Aminobutanoate <=> ADP + Orthophosphate + gamma-L-Glutamyl-L-2-aminobutyrate (R10993, EC 6.3.2.2). Catalysed by glutamate---cysteine ligase: gshAB.
* (R)-Lipoate <=> Enzyme N6-(lipoyl)lysine. ATP + (R)-Lipoate + [Lipoyl-carrier protein]-L-lysine <=> Protein N6-(lipoyl)lysine + AMP + Diphosphate (R11143, EC 6.3.1.20). Catalysed by lipoate---protein ligase: P3T75_09320.
* Isomaltose <=> D-Glucose. Isomaltose + H2O <=> alpha-D-Glucose + D-Glucose (R01718, EC 3.2.1.10). Catalysed by oligo-1,6-glucosidase: P3T75_02690.
* Acyl-[acyl-carrier protein] <=> Acyl phosphate. Acyl-[acyl-carrier protein] + Orthophosphate <=> Acyl phosphate + Acyl-carrier protein (R12240, EC 2.3.1.274). Catalysed by phosphate acyltransferase: plsX (P3T75_01550).
* (R)-Lipoate <=> Lipoylprotein. ATP + (R)-Lipoate + Glycine cleavage system H <=> Lipoylprotein + AMP + Diphosphate (R12433, EC 6.3.1.20). Catalysed by lipoate---protein ligase: P3T75_09320.
* Dihydrolipoate <=> Dihydrolipoyl-AMP. ATP + Dihydrolipoate <=> Dihydrolipoyl-AMP + Diphosphate (R12434). Catalysed by lipoate---protein ligase: P3T75_09320.
* Daidzin <=> Daidzein. Daidzin + H2O <=> Daidzein + beta-D-Glucose (R13051, EC 3.2.1.21). Catalysed by beta-glucosidase: P3T75_09745, bglX.
* Acyl-[acyl-carrier protein] + Malonyl-[acyl-carrier protein] <=> 3-Oxoacyl-[acyl-carrier protein] + CO2 + Acyl-carrier protein (R02768, EC 2.3.1.179). Catalysed by 3-oxoacyl-[acyl-carrier-protein] synthase II: fabF.

[Other genes on the map]
* P3T75_08305: penicillin-binding transpeptidase domain-containing protein [K00687]
* atpB (P3T75_04280): F-type H+-transporting ATPase subunit a [K02108]
* atpF (P3T75_04290): F-type H+-transporting ATPase subunit b [K02109]
* atpE (P3T75_04285): F-type H+-transporting ATPase subunit c [K02110]
* atpA (P3T75_04300): F0F1 ATP synthase subunit alpha [K02111; EC 7.1.2.2, 7.2.2.1]
* atpD (P3T75_04310): F0F1 ATP synthase subunit beta [K02112; EC 7.1.2.2, 7.2.2.1]
* atpH (P3T75_04295): F-type H+-transporting ATPase subunit delta [K02113]
* P3T75_07060: V-type ATP synthase subunit A [K02117; EC 7.1.2.2, 7.2.2.1]
* P3T75_07050: V-type ATP synthase subunit D [K02120]
* P3T75_07065: V-type ATP synthase subunit F [K02122]
* P3T75_07085: V-type ATP synthase subunit I [K02123]
* nagB (P3T75_03175): glucosamine-6-phosphate deaminase [K02564; EC 3.5.99.6]
* P3T75_08765: transglycosylase domain-containing protein [K03693]
* P3T75_00470: NAD(P)/FAD-dependent oxidoreductase [K03885; EC 1.6.5.9]
* P3T75_06660: PBP1A family penicillin-binding protein [K05366; EC 2.4.99.28, 3.4.16.4]
* P3T75_08560: serine hydrolase [K07258; EC 3.4.16.4]
* P3T75_05650: M15 family metallopeptidase [K07260; EC 3.4.17.14]
* P3T75_11915: PBP1A family penicillin-binding protein [K12555; EC 2.4.99.28, 3.4.16.4]
* P3T75_09070: penicillin-binding transpeptidase domain-containing protein [K12556]
* P3T75_11470: penicillin-binding transpeptidase domain-containing protein [K18149]
* tdc (P3T75_11305): tyrosine decarboxylase [K22330; EC 4.1.1.25]

Name of this pathway: Metabolic pathways - Enterococcus montenegrensis
KEGG pathway ems01100

[Modules complete in this genome]
* Valine/isoleucine biosynthesis, pyruvate => valine / 2-oxobutanoate => isoleucine (M00019)
* Cysteine biosynthesis, serine => cysteine (M00021)
* C10-C20 isoprenoid biosynthesis, bacteria (M00364)
* Ornithine biosynthesis, glutamate => ornithine (M00028)
* De novo purine biosynthesis, PRPP + glutamine => IMP (M00048)
* Adenine ribonucleotide biosynthesis, IMP => ADP,ATP (M00049)
* Guanine ribonucleotide biosynthesis, IMP => GDP,GTP (M00050)
* Pyrimidine ribonucleotide biosynthesis, UMP => UDP/UTP,CDP/CTP (M00052)
* Deoxyribonucleotide biosynthesis, ADP/GDP/CDP/UDP => dATP/dGTP/dCTP/dUTP (M00053)
* C1-unit interconversion, prokaryotes (M00140)
* Formaldehyde assimilation, ribulose monophosphate pathway (M00345)
* Histidine degradation, histidine => N-formiminoglutamate => glutamate (M00045)
* Citrate cycle, first carbon oxidation, oxaloacetate => 2-oxoglutarate (M00010)
* Glycolysis, core module involving three-carbon compounds (M00002)
* Gluconeogenesis, oxaloacetate => fructose-6P (M00003)
* PRPP biosynthesis, ribose-5P => PRPP (M00005)
* Pentose phosphate pathway, oxidative phase, glucose-6P => ribulose-5P (M00006)
* Glycolysis (Embden-Meyerhof pathway), glucose => pyruvate (M00001)
* Proline biosynthesis, glutamate => proline (M00015)
* Lysine biosynthesis, succinyl-DAP pathway, aspartate => lysine (M00016)
* Threonine biosynthesis, aspartate => homoserine => threonine (M00018)
* Coenzyme A biosynthesis, pantothenate => CoA (M00120)
* UDP-Glc biosynthesis, Glc => UDP-Glc (M00549)
* Galactose degradation, Leloir pathway, galactose => alpha-D-glucose-1P (M00632)
* UDP-Gal biosynthesis, Gal => UDP-Gal (M00554)
* Isoleucine biosynthesis, threonine => 2-oxobutanoate => isoleucine (M00570)
* F-type ATPase, prokaryotes and chloroplasts (M00157)
* V/A-type ATPase, prokaryotes (M00159)
* Phosphate acetyltransferase-acetate kinase pathway, acetyl-CoA => acetate (M00579)
* Pentose phosphate pathway, archaea, fructose-6P => ribose-5P (M00580)
* Leucine biosynthesis, 2-oxoisovalerate => 2-oxoisocaproate (M00432)
* Fatty acid biosynthesis, initiation (M00082)
* Fatty acid biosynthesis, elongation (M00083)
* Pyruvate oxidation, pyruvate => acetyl-CoA (M00307)
* Arginine biosynthesis, ornithine => arginine (M00844)
* Glycogen biosynthesis, glucose-1P => glycogen/starch (M00854)
* Molybdenum cofactor biosynthesis, GTP => molybdenum cofactor (M00880)
* Pyrimidine deoxyribonucleotide biosynthesis, UDP => dTTP (M00938)
* UDP-GlcNAc biosynthesis, prokaryotes, Fru-6P => UDP-GlcNAc (M00909)
* UDP-MurNAc biosynthesis, Fru-6P => UDP-MurNAc (M00995)

[Related pathways]
* Glycolysis / Gluconeogenesis; Citrate cycle (TCA cycle); Pentose phosphate pathway; Pentose and glucuronate interconversions; Fructose and mannose metabolism; Galactose metabolism; Fatty acid biosynthesis; Fatty acid degradation; Mycolic acid biosynthesis; Oxidative phosphorylation; Arginine biosynthesis; Purine metabolism; Pyrimidine metabolism; Alanine, aspartate and glutamate metabolism; Glycine, serine and threonine metabolism; Monobactam biosynthesis; Cysteine and methionine metabolism; Valine, leucine and isoleucine degradation; Valine, leucine and isoleucine biosynthesis; Lysine biosynthesis; Lysine degradation; Arginine and proline metabolism; Carbapenem biosynthesis; Histidine metabolism; Tyrosine metabolism; Phenylalanine metabolism; Chlorocyclohexane and chlorobenzene degradation; Benzoate degradation; Tryptophan metabolism; Phenylalanine, tyrosine and tryptophan biosynthesis; Novobiocin biosynthesis; beta-Alanine metabolism; Taurine and hypotaurine metabolism; Phosphonate and phosphinate metabolism; Selenocompound metabolism; Cyanoamino acid metabolism; D-Amino acid metabolism; Glutathione metabolism; Starch and sucrose metabolism; Other glycan degradation; Amino sugar and nucleotide sugar metabolism; Streptomycin biosynthesis; O-Antigen nucleotide sugar biosynthesis; O-Antigen repeat unit biosynthesis; Exopolysaccharide biosynthesis; Peptidoglycan biosynthesis; Teichoic acid biosynthesis; Glycerolipid metabolism; Inositol phosphate metabolism; Glycerophospholipid metabolism; Sphingolipid metabolism; Pyruvate metabolism; Xylene degradation; Chloroalkane and chloroalkene degradation; Naphthalene degradation; Aminobenzoate degradation; Glyoxylate and dicarboxylate metabolism; Propanoate metabolism; Styrene degradation; Butanoate metabolism; C5-Branched dibasic acid metabolism; One carbon pool by folate; Methane metabolism; Carbon fixation by Calvin cycle; Other carbon fixation pathways; Thiamine metabolism; Riboflavin metabolism; Vitamin B6 metabolism; Nicotinate and nicotinamide metabolism; Pantothenate and CoA biosynthesis; Biotin metabolism; Lipoic acid metabolism; Folate biosynthesis; Porphyrin metabolism; Terpenoid backbone biosynthesis; Nitrogen metabolism; Sulfur metabolism; Degradation of flavonoids; Biosynthesis of various plant secondary metabolites
